Desulfovibrio_3 (cgj-tang/MAMBO_MCMC_run): Fatty acid biosynthesis
Organism: Nitratidesulfovibrio vulgaris RCH1
26 reactions and 12 genes.
The model file names no subsystems; reactions are grouped by the subsystem or pathway that their identifiers have in BiGG, VMH, KEGG or MetaCyc, so a group may be only a fragment of its pathway.

1. Dodecanoyl acyl carrier protein malonyl CoA C acyltransferasedecarboxylating oxoacyl and enoyl reducing (rxn05324_c0), EC 1.3.1.9, 2.3.1.86
   NADH + 2 H+ + (2E)-Dodecenoyl-[acp] -> NAD + Dodecanoyl-ACP  (cytosol_0)
   Genes: fig|573059.4.peg.791

2. dodecanoyl acyl carrier protein malonyl acyl carrier protein C acyltransferase decarboxylating (rxn05345_c0), EC 2.3.1.179, 2.3.1.180, 2.3.1.41
   Dodecanoyl-ACP + Malonyl-acyl-carrierprotein- -> CO2 + 3-oxotetradecanoyl-acp + ACP  (cytosol_0)
   Genes: ((fig|573059.4.peg.1195) and ((fig|573059.4.peg.1192) or (fig|573059.4.peg.2498))) or (fig|573059.4.peg.1489)

3. 3R 3 Hydroxytetradecanoyl acyl carrier protein NADP oxidoreductase (rxn05342_c0), EC 1.1.1.100, 2.3.1.85, 2.3.1.86
   NADP + HMA <-> NADPH + 3-oxotetradecanoyl-acp  (cytosol_0)
   Genes: (fig|573059.4.peg.3073) or (fig|573059.4.peg.2496) or (fig|573059.4.peg.1194)

4. Acyl carrier protein acetyltransferase (rxn05458_c0)
   CoA + H+ + hexadecanoyl-acp <-> Palmitoyl-CoA + ACP  (cytosol_0)
   Genes: fig|573059.4.peg.1235

5. Malonyl CoA acyl carrier protein S malonyltransferase (rxn05465_c0), EC 2.3.1.39, 2.3.1.85, 2.3.1.86
   H+ + Malonyl-CoA + ACP <-> CoA + Malonyl-acyl-carrierprotein-  (cytosol_0)
   Genes: fig|573059.4.peg.1235

6. butyryl acyl carrier protein malonyl acyl carrier protein C acyltransferase decarboxylating (rxn05346_c0), EC 2.3.1.179, 2.3.1.180, 2.3.1.41
   Butyryl-ACP + Malonyl-acyl-carrierprotein- -> CO2 + 3-Oxohexanoyl-[acp] + ACP  (cytosol_0)
   Genes: ((fig|573059.4.peg.1195) and ((fig|573059.4.peg.1192) or (fig|573059.4.peg.2498))) or (fig|573059.4.peg.1489)

7. (3R)-3-Hydroxyhexanoyl-[acyl-carrier-protein]:NADP+ oxidoreductase (rxn05337_c0), EC 1.1.1.100, 2.3.1.85, 2.3.1.86
   NADP + D-3-Hydroxyhexanoyl-[acp] <-> NADPH + 3-Oxohexanoyl-[acp]  (cytosol_0)
   Genes: (fig|573059.4.peg.2496) or (fig|573059.4.peg.3073) or (fig|573059.4.peg.1194)

8. acetyl-CoA:[acyl-carrier-protein] S-acetyltransferase (rxn05349_c0), EC 2.3.1.179, 2.3.1.180, 2.3.1.38
   Acetyl-CoA + ACP <-> CoA + Acetyl-ACP  (cytosol_0)
   Genes: ((fig|573059.4.peg.1192) or (fig|573059.4.peg.2498)) and (fig|573059.4.peg.1195)

9. Acyl acyl carrier protein malonyl acyl carrier protein C acyltransferase decarboxylating (rxn05347_c0), EC 2.3.1.179, 2.3.1.180, 2.3.1.41
   Malonyl-acyl-carrierprotein- + Acetyl-ACP -> CO2 + Acetoacetyl-ACP + ACP  (cytosol_0)
   Genes: ((fig|573059.4.peg.1195) and ((fig|573059.4.peg.2498) or (fig|573059.4.peg.1192))) or (fig|573059.4.peg.1489)

10. (3R)-3-Hydroxybutanoyl-[acyl-carrier protein]:NADP+ oxidoreductase (rxn05339_c0), EC 1.1.1.100, 2.3.1.85, 2.3.1.86
   NADP + (R)-3-Hydroxybutanoyl-[acyl-carrier protein] <-> NADPH + Acetoacetyl-ACP  (cytosol_0)
   Genes: (fig|573059.4.peg.2496) or (fig|573059.4.peg.3073) or (fig|573059.4.peg.1194)

11. hexanoyl acyl carrier protein malonyl acyl carrier protein C acyltransferase decarboxylating (rxn05350_c0), EC 2.3.1.179, 2.3.1.180, 2.3.1.41
   H+ + Hexanoyl-ACP + Malonyl-acyl-carrierprotein- -> CO2 + 3-oxooctanoyl-acp + ACP  (cytosol_0)
   Genes: ((fig|573059.4.peg.1195) and ((fig|573059.4.peg.2498) or (fig|573059.4.peg.1192))) or (fig|573059.4.peg.1489)

12. (3R)-3-Hydroxyoctanoyl-[acyl-carrier-protein]:NADP+ oxidoreductase (rxn05341_c0), EC 1.1.1.100, 2.3.1.85, 2.3.1.86
   NADP + (R)-3-Hydroxyoctanoyl-[acyl-carrier protein] <-> NADPH + H+ + 3-oxooctanoyl-acp  (cytosol_0)
   Genes: (fig|573059.4.peg.3073) or (fig|573059.4.peg.2496) or (fig|573059.4.peg.1194)

13. Decanoyl acyl carrier protein malonyl acyl carrier protein C acyltransferase decarboxylating (rxn05348_c0), EC 2.3.1.179, 2.3.1.180, 2.3.1.41
   Decanoyl-ACP + Malonyl-acyl-carrierprotein- -> CO2 + 3-oxododecanoyl-acp + ACP  (cytosol_0)
   Genes: (((fig|573059.4.peg.2498) or (fig|573059.4.peg.1192)) and (fig|573059.4.peg.1195)) or (fig|573059.4.peg.1489)

14. (3R)-3-Hydroxydodecanoyl-[acyl-carrier-protein]:NADP+ oxidoreductase (rxn05340_c0), EC 1.1.1.100, 2.3.1.85, 2.3.1.86
   NADP + D-3-Hydroxydodecanoyl-[acp] <-> NADPH + 3-oxododecanoyl-acp  (cytosol_0)
   Genes: (fig|573059.4.peg.3073) or (fig|573059.4.peg.2496) or (fig|573059.4.peg.1194)

15. Tetradecanoyl acyl carrier protein malonyl acyl carrier protein C acyltransferase decarboxylating (rxn05344_c0), EC 2.3.1.179, 2.3.1.180, 2.3.1.41
   Myristoyl-ACP + Malonyl-acyl-carrierprotein- -> CO2 + 3-oxohexadecanoyl-acp + ACP  (cytosol_0)
   Genes: (((fig|573059.4.peg.2498) or (fig|573059.4.peg.1192)) and (fig|573059.4.peg.1195)) or (fig|573059.4.peg.1489)

16. (3R)-3-Hydroxypalmitoyl-[acyl-carrier-protein]:NADP+ oxidoreductase (rxn05336_c0), EC 1.1.1.100, 2.3.1.85, 2.3.1.86
   NADP + R-3-hydroxypalmitoyl-acyl-carrierprotein- <-> NADPH + 3-oxohexadecanoyl-acp  (cytosol_0)
   Genes: (fig|573059.4.peg.3073) or (fig|573059.4.peg.2496) or (fig|573059.4.peg.1194)

17. Octanoyl acyl carrier protein malonyl acyl carrier protein C acyltransferase decarboxylating (rxn05343_c0), EC 2.3.1.179, 2.3.1.180, 2.3.1.41
   Octanoyl-ACP + Malonyl-acyl-carrierprotein- -> CO2 + 3-oxodecanoyl-acp + ACP  (cytosol_0)
   Genes: ((fig|573059.4.peg.1195) and ((fig|573059.4.peg.2498) or (fig|573059.4.peg.1192))) or (fig|573059.4.peg.1489)

18. (3R)-3-Hydroxydecanoyl-[acyl-carrier-protein]:NADP+ oxidoreductase (rxn05338_c0), EC 1.1.1.100, 2.3.1.85, 2.3.1.86
   NADP + (R)-3-Hydroxydecanoyl-[acyl-carrier protein] <-> NADPH + H+ + 3-oxodecanoyl-acp  (cytosol_0)
   Genes: (fig|573059.4.peg.1194) or (fig|573059.4.peg.2496) or (fig|573059.4.peg.3073)

19. Decanoyl acyl carrier protein malonyl CoA C acyltransferasedecarboxylating oxoacyl and enoyl reducing (rxn05327_c0), EC 1.3.1.9, 2.3.1.86
   NADH + 2 H+ + (2E)-Decenoyl-[acp] -> NAD + Decanoyl-ACP  (cytosol_0)
   Genes: fig|573059.4.peg.791

20. Butyryl acyl carrier protein malonyl CoA C acyltransferasedecarboxylating oxoacyl and enoyl reducing (rxn05322_c0), EC 1.3.1.9, 2.3.1.86
   NADH + 2 H+ + But-2-enoyl-[acyl-carrier protein] -> NAD + Butyryl-ACP  (cytosol_0)
   Genes: fig|573059.4.peg.791

21. rxn07579 (rxn07579_c0), EC 1.3.1.-, 1.3.1.9
   NADH + H+ + (2E)-Octadecenoyl-[acp] <-> NAD + Stearoyl-[acyl-carrier protein]  (cytosol_0)
   Genes: fig|573059.4.peg.791

22. Octanoyl acyl carrier protein malonyl CoA C acyltransferasedecarboxylating oxoacyl and enoyl reducing (rxn05325_c0), EC 1.3.1.9, 2.3.1.86
   NADH + H+ + (2E)-Octenoyl-[acp] -> NAD + Octanoyl-ACP  (cytosol_0)
   Genes: fig|573059.4.peg.791

23. Palmitate:CoA ligase (AMP-forming) (rxn00947_c0), EC 6.2.1.3
   ATP + CoA + Palmitate -> PPi + AMP + H+ + Palmitoyl-CoA  (cytosol_0)
   Genes: (fig|573059.4.peg.3055) or (fig|573059.4.peg.3000) or (fig|573059.4.peg.1935)

24. Hexadecanoyl acyl carrier protein malonyl CoA C acyltransferasedecarboxylating oxoacyl and enoyl reducing (rxn05328_c0), EC 1.3.1.9, 2.3.1.86
   NADH + H+ + (2E)-Hexadecenoyl-[acp] -> NAD + hexadecanoyl-acp  (cytosol_0)
   Genes: fig|573059.4.peg.791

25. Tetradecanoyl acyl carrier protein malonyl CoA C acyltransferasedecarboxylating oxoacyl and enoyl reducing (rxn05323_c0), EC 1.3.1.9, 2.3.1.86
   NADH + 2 H+ + (2E)-Tetradecenoyl-[acp] -> NAD + Myristoyl-ACP  (cytosol_0)
   Genes: fig|573059.4.peg.791

26. Hexanoyl acyl carrier protein malonyl CoA C acyltransferasedecarboxylating oxoacyl and enoyl reducing (rxn05326_c0), EC 1.3.1.9, 2.3.1.86
   NADH + H+ + (2E)-Hexenoyl-[acp] -> NAD + Hexanoyl-ACP  (cytosol_0)
   Genes: fig|573059.4.peg.791

Genes: fig|573059.4.peg.1195, fig|573059.4.peg.1192, fig|573059.4.peg.2498, fig|573059.4.peg.1489, fig|573059.4.peg.791, fig|573059.4.peg.1235, fig|573059.4.peg.3073, fig|573059.4.peg.2496, fig|573059.4.peg.1194, fig|573059.4.peg.3055, fig|573059.4.peg.3000, fig|573059.4.peg.1935